One subsystem of Generated by homology with MetaCyc database (JunGeng/Microbiota-D3), a genome-scale metabolic model of Alistipes putredinis DSM 17216: 4 reactions and 5 genes.

reaction | equation | compartment | EC | gene rule | PMID
dihydroorotase;dihydrooratase | (S)-dihydroorotate + H2O ⇌ N-carbamoyl-L-aspartate + H+ | system | 3.5.2.3 | ALIPUT_RS10135 [WP_004329834.1] | -
carbamoyl phosphate synthase;carbamoyl-phosphate synthetase;carbamoyl phosphate synthetase;glutamine-dependent carbamoyl-phosphate synthase;carbamoyl-phosphate synthase (glutamine-hydrolysing) | 2 ATP + L-glutamine + hydrogencarbonate + H2O → 2 ADP + carbamoyl phosphate + L-glutamate + 2 H+ + phosphate | system | 6.3.5.5 | carA [WP_004329835.1] or carB [WP_004329836.1] | -
orotidine-5'-phosphate decarboxylase;orotidine 5'-phosphate decarboxylase | orotidine 5'-phosphate + H+ → CO2 + UMP | system | 4.1.1.23 | pyrF [WP_004329840.1] | -
orotate phosphoribosyltransferase | orotidine 5'-phosphate + diphosphate ⇌ orotate + 5-phospho-alpha-D-ribose 1-diphosphate | system | 2.4.2.10 | pyrE [WP_004329844.1] | -

Genes: ALIPUT_RS10135, carA, carB, pyrF, pyrE

Subsystem: UMP biosynthesis II